L-ornithine biosynthesis I in an organism or community that the file does not name
Subsystem of Mada106 (Talon-Jost/SynCom), a genome-scale metabolic model of an organism or community that the file does not name. It holds 4 reactions and 5 genes.

reaction | equation | compartment | EC | gene rule | PMID
rxn01637_c0: N2-Acetyl-L-ornithine:2-oxoglutarate aminotransferase | 2-Oxoglutarate + N-Acetylornithine ⇌ L-Glutamate + 2-Acetamido-5-oxopentanoate | cytosol | 2.6.1.11, 2.6.1.69 | gnl_DSMZ_unitig_0_quiver_consensus_1842114_1840978 or gnl_DSMZ_unitig_0_quiver_consensus_3072071_3073279 | -
rxn00192_c0: Acetyl-CoA:L-glutamate N-acetyltransferase | L-Glutamate + Acetyl-CoA → H+ + CoA + N-Acetyl-L-glutamate | cytosol | 2.3.1.1 | gnl_DSMZ_unitig_0_quiver_consensus_1844269_1843121 | -
rxn01917_c0: ATP:N-acetyl-L-glutamate 5-phosphotransferase | ATP + N-Acetyl-L-glutamate ⇌ ADP + n-acetylglutamyl-phosphate | cytosol | 2.7.2.8 | gnl_DSMZ_unitig_0_quiver_consensus_1843049_1842189 | -
rxn02465_c0: N-acetyl-L-glutamate-5-semialdehyde:NADP+ 5-oxidoreductase (phosphrylating) | Phosphate + NADP + 2-Acetamido-5-oxopentanoate ⇌ H+ + NADPH + n-acetylglutamyl-phosphate | cytosol | 1.2.1.38 | gnl_DSMZ_unitig_0_quiver_consensus_1845306_1844269 | -